Tetrahydrobiopterin metabolism in Streptococcus agalactiae STIR CD 22
Subsystem of AGORA2 Streptococcus agalactiae STIR CD 22, a genome-scale metabolic model of Streptococcus agalactiae STIR CD 22, version 2.01. It holds 4 reactions and 4 genes.

1. GTP Cyclohydrolase I (GTPCI), EC 3.5.4.16
   GTP + H2O → 7,8-dihydroneopterin 3-triphosphate(4-) + Formate + H+  (cytosol)
   Genes: 1154850.3.1052_1.peg
   Rhea 17476; KEGG R00424; MetaNetX MNXR100453

2. Tetrahydrobiopterin-4A-Carbinolamine Dehydratase (THBPT4ACAMDASE)
   4a-hydroxytetrahydrobiopterin → 6,7-dihydrobiopterin + H2O  (cytosol)
   Genes: WP_000403396.1
   MetaNetX MNXR104802

3. 6, 7-Dihydropteridine Reductase (DHPR), EC 1.5.1.34
   6,7-dihydrobiopterin + H+ + NADH → NAD+ + 5,6,7,8-tetrahydrobiopterin  (cytosol)
   Genes: SAG0126_RS115405 or SAG0126_RS117895
   MetaNetX MNXR97436

4. NADPH:6, 7-Dihydropteridine Oxidoreductase Ec:1.5.1.34 (r0398)
   6,7-dihydrobiopterin + H+ + NADPH → NADP+ + 5,6,7,8-tetrahydrobiopterin  (cytosol)
   Genes: SAG0126_RS117895 or SAG0126_RS115405
   MetaNetX MNXR105334